Escherichia_coli_str_K_12_substr_MG1655.mat&Lactobacillus_plantarum_JDM1.mat (Aruldoss-Immanuel/Community_model): Galactose metabolism
Organism: Escherichia coli
18 reactions and 21 genes.

1. galactonate dehydratase (GALCTND_org1)
   D-Galactonate => 2-Dehydro-3-deoxy-D-galactonate + H2O  (unknownCompartment1)
   Genes: 511145.12.peg.3815_org1

2. 2-dehydro-3-deoxygalactonokinase (DDGALK_org1)
   2-Dehydro-3-deoxy-D-galactonate + ATP => 2-Dehydro-3-deoxy-D-galactonate 6-phosphate + ADP + H+  (unknownCompartment1)
   Genes: 511145.12.peg.3817_org1

3. 2-dehydro-3-deoxy-6-phosphogalactonate aldolase (DDPGALA_org1)
   2-Dehydro-3-deoxy-D-galactonate 6-phosphate <=> Glyceraldehyde 3-phosphate + pyruvate  (unknownCompartment1)
   Genes: 511145.12.peg.3816_org1

4. Tagatose-bisphosphate aldolase (TGBPA_org1)
   D-Tagatose 1,6-biphosphate <=> Dihydroxyacetone phosphate + Glyceraldehyde 3-phosphate  (unknownCompartment1)
   Genes: 511145.12.peg.2173_org1 or 511145.12.peg.3232_org1

5. Galactitol-1-phosphate dehydrogenase (GLTPD_org1)
   Galactitol 1-phosphate + NAD+ <=> H+ + NADH + D-Tagatose 6-phosphate  (unknownCompartment1)
   Genes: 511145.12.peg.2168_org1

6. b-galactosidase (LACZ_org1)
   H2O + Lactose => D-Galactose + D-glucose  (unknownCompartment1)
   Genes: 511145.12.peg.352_org1

7. Galactokinase (GALK_org1)
   ATP + D-Galactose => ADP + (2R,3R,4S,5R,6R)-3,4,5-trihydroxy-6-(hydroxymethyl)oxan-2-yl phosphate + H+  (unknownCompartment1)
   Genes: 511145.12.peg.783_org1

8. Galactose-1-Phosphate Uridylyltransferase (GALT_org1)
   (2R,3R,4S,5R,6R)-3,4,5-trihydroxy-6-(hydroxymethyl)oxan-2-yl phosphate + H+ + UTP <=> Diphosphate + UDP-D-galactose(2-)  (unknownCompartment1)
   Genes: 511145.12.peg.785_org1

9. UDPglucose 4-Epimerase (UDPG4E_org1)
   UDPglucose <=> UDP-D-galactose(2-)  (unknownCompartment1)
   Genes: 511145.12.peg.785_org1

10. UDPglucose-Hexose-1-Phosphate Uridylyltransferase (UGLT_org1)
   (2R,3R,4S,5R,6R)-3,4,5-trihydroxy-6-(hydroxymethyl)oxan-2-yl phosphate + UDPglucose <=> D-Glucose 1-phosphate + UDP-D-galactose(2-)  (unknownCompartment1)

11. UTP-Glucose-1-Phosphate Uridylyltransferase (GALU_org1)
   D-Glucose 1-phosphate + H+ + UTP <=> Diphosphate + UDPglucose  (unknownCompartment1)
   Genes: 511145.12.peg.1284_org1 or 511145.12.peg.2119_org1

12. Galactitol-1-phosphate dehydrogenase (GLTPD_org2)
   Galactitol 1-phosphate + NAD+ <=> H+ + NADH + D-Tagatose 6-phosphate  (unknownCompartment2)
   Genes: 644042.15.peg.2930_org2

13. b-galactosidase (LACZ_org2)
   H2O + Lactose => D-Galactose + D-glucose  (unknownCompartment2)
   Genes: 644042.15.peg.2861_org2 or 644042.15.peg.2875_org2 or 644042.15.peg.2874_org2

14. Galactokinase (GALK_org2)
   ATP + D-Galactose => ADP + (2R,3R,4S,5R,6R)-3,4,5-trihydroxy-6-(hydroxymethyl)oxan-2-yl phosphate + H+  (unknownCompartment2)
   Genes: 644042.15.peg.2873_org2

15. Galactose-1-Phosphate Uridylyltransferase (GALT_org2)
   (2R,3R,4S,5R,6R)-3,4,5-trihydroxy-6-(hydroxymethyl)oxan-2-yl phosphate + H+ + UTP <=> Diphosphate + UDP-D-galactose(2-)  (unknownCompartment2)
   Genes: 644042.15.peg.1559_org2 or 644042.15.peg.2871_org2

16. UDPglucose 4-Epimerase (UDPG4E_org2)
   UDPglucose <=> UDP-D-galactose(2-)  (unknownCompartment2)
   Genes: 644042.15.peg.2872_org2 or 644042.15.peg.593_org2

17. UDPglucose-Hexose-1-Phosphate Uridylyltransferase (UGLT_org2)
   (2R,3R,4S,5R,6R)-3,4,5-trihydroxy-6-(hydroxymethyl)oxan-2-yl phosphate + UDPglucose <=> D-Glucose 1-phosphate + UDP-D-galactose(2-)  (unknownCompartment2)

18. UTP-Glucose-1-Phosphate Uridylyltransferase (GALU_org2)
   D-Glucose 1-phosphate + H+ + UTP <=> Diphosphate + UDPglucose  (unknownCompartment2)
   Genes: 644042.15.peg.635_org2

Genes: 511145.12.peg.3817_org1, 511145.12.peg.3816_org1, 511145.12.peg.3815_org1, 511145.12.peg.783_org1, 511145.12.peg.785_org1, 511145.12.peg.1284_org1, 511145.12.peg.2119_org1, 511145.12.peg.2168_org1, 511145.12.peg.352_org1, 511145.12.peg.2173_org1, 511145.12.peg.3232_org1, 644042.15.peg.2873_org2, 644042.15.peg.1559_org2, 644042.15.peg.2871_org2, 644042.15.peg.635_org2, 644042.15.peg.2930_org2, 644042.15.peg.2861_org2, 644042.15.peg.2875_org2, 644042.15.peg.2874_org2, 644042.15.peg.2872_org2, 644042.15.peg.593_org2